# Tyrosine metabolism - Chitinophaga sp. 180180018-2
KEGG pathway chii00350
Organism: Chitinophaga sp. 180180018-2 (Prokaryotes > Bacteria > Bacteroidota > Chitinophaga)
Genes are placed on KEGG's reference pathway by orthology. The organism may not use every step.
Only part of this genome's gene assignments is listed here.
Class: Metabolism > Amino acid metabolism

Reactions
* L-Tyrosine <=> 3-(4-Hydroxyphenyl)pyruvate. L-Tyrosine + 2-Oxoglutarate <=> 3-(4-Hydroxyphenyl)pyruvate + L-Glutamate (R00734, EC 2.6.1.1, 2.6.1.9). Catalysed by aspartate aminotransferase: UNH65_30645; histidinol-phosphate aminotransferase: hisC (UNH65_24775).
